# Metabolic pathways - Gallibacterium salpingitidis (part 2 of 7)
KEGG pathway gss01100
Organism: Gallibacterium salpingitidis (Prokaryotes > Bacteria > other Gammaproteobacteria > Gallibacterium)
Derived from the reference map by orthology, which does not show that the pathway is active here.

KDO2-lipid A biosynthesis, Raetz pathway, LpxL-LpxM type (module M00060, complete in this genome)
3. UDP-3-O-(3-hydroxytetradecanoyl)-D-glucosamine <=> UDP-2,3-bis(3-hydroxytetradecanoyl)glucosamine. UDP-3-O-(3-hydroxytetradecanoyl)-D-glucosamine + (3R)-3-Hydroxytetradecanoyl-[acyl-carrier protein] <=> UDP-2,3-bis(3-hydroxytetradecanoyl)glucosamine + Acyl-carrier protein (R04550, EC 2.3.1.191). Catalysed by UDP-3-O-[3-hydroxymyristoyl] glucosamine N-acyltransferase: lpxD (NYR30_09385).
4. UDP-2,3-bis(3-hydroxytetradecanoyl)glucosamine <=> Lipid X. UDP-2,3-bis(3-hydroxytetradecanoyl)glucosamine + H2O <=> UMP + Lipid X (R04549, EC 3.6.1.54). Catalysed by UDP-2,3-diacylglucosamine hydrolase: lpxH (NYR30_08535).
5. UDP-2,3-bis(3-hydroxytetradecanoyl)glucosamine + Lipid X <=> Lipid A disaccharide. UDP-2,3-bis(3-hydroxytetradecanoyl)glucosamine + Lipid X <=> UDP + Lipid A disaccharide (R04606, EC 2.4.1.182). Catalysed by lipid-A-disaccharide synthase: lpxB (NYR30_09370).
6. Lipid A disaccharide <=> 2,3,2'3'-Tetrakis(3-hydroxytetradecanoyl)-D-glucosaminyl-1,6-beta-D-glucosamine 1,4'-bisphosphate. ATP + Lipid A disaccharide <=> ADP + 2,3,2'3'-Tetrakis(3-hydroxytetradecanoyl)-D-glucosaminyl-1,6-beta-D-glucosamine 1,4'-bisphosphate (R04657, EC 2.7.1.130). Catalysed by tetraacyldisaccharide 4'-kinase: lpxK (NYR30_09300).
7. 2,3,2'3'-Tetrakis(3-hydroxytetradecanoyl)-D-glucosaminyl-1,6-beta-D-glucosamine 1,4'-bisphosphate <=> 3-Deoxy-D-manno-octulosonyl-lipid IV(A). 2,3,2'3'-Tetrakis(3-hydroxytetradecanoyl)-D-glucosaminyl-1,6-beta-D-glucosamine 1,4'-bisphosphate + CMP-3-deoxy-D-manno-octulosonate <=> 3-Deoxy-D-manno-octulosonyl-lipid IV(A) + CMP (R04658, EC 2.4.99.12). Catalysed by 3-deoxy-D-manno-octulosonic-acid transferase: waaA (NYR30_01155).
8. 3-Deoxy-D-manno-octulosonyl-lipid IV(A) <=> KDO2-lipid IVA. 3-Deoxy-D-manno-octulosonyl-lipid IV(A) + CMP-3-deoxy-D-manno-octulosonate <=> KDO2-lipid IVA + CMP (R05074, EC 2.4.99.13). Catalysed by 3-deoxy-D-manno-octulosonic-acid transferase: waaA.
9. KDO2-lipid IVA <=> Lauroyl-KDO2-lipid IV(A). Dodecanoyl-[acyl-carrier protein] + KDO2-lipid IVA <=> Lauroyl-KDO2-lipid IV(A) + Acyl-carrier protein (R05146, EC 2.3.1.241). Catalysed by Kdo2-lipid IVA lauroyltransferase/acyltransferase: lpxL (NYR30_05775).
10. Lauroyl-KDO2-lipid IV(A) <=> KDO2-lipid A. Tetradecanoyl-[acp] + Lauroyl-KDO2-lipid IV(A) <=> KDO2-lipid A + Acyl-carrier protein (R05075, EC 2.3.1.243). Catalysed by lauroyl-Kdo2-lipid IVA myristoyltransferase: lpxM (NYR30_08650).

Lysine biosynthesis, succinyl-DAP pathway, aspartate => lysine (module M00016, complete in this genome)
1. L-Aspartate <=> 4-Phospho-L-aspartate. ATP + L-Aspartate <=> ADP + 4-Phospho-L-aspartate (R00480, EC 2.7.2.4). Catalysed by aspartate kinase: lysC (NYR30_04780); bifunctional aspartokinase / homoserine dehydrogenase 1: thrA (NYR30_02350); bifunctional aspartokinase / homoserine dehydrogenase 2: metL (NYR30_01415).
2. 4-Phospho-L-aspartate <=> L-Aspartate 4-semialdehyde. L-Aspartate 4-semialdehyde + Orthophosphate + NADP+ <=> 4-Phospho-L-aspartate + NADPH + H+ (R02291, EC 1.2.1.11). Catalysed by aspartate-semialdehyde dehydrogenase: asd (NYR30_00805).
3. L-Aspartate 4-semialdehyde <=> (2S,4S)-4-Hydroxy-2,3,4,5-tetrahydrodipicolinate. L-Aspartate 4-semialdehyde + Pyruvate <=> (2S,4S)-4-Hydroxy-2,3,4,5-tetrahydrodipicolinate + H2O (R10147, EC 4.3.3.7). Catalysed by 4-hydroxy-tetrahydrodipicolinate synthase: dapA (NYR30_09175).
4. (2S,4S)-4-Hydroxy-2,3,4,5-tetrahydrodipicolinate <=> 2,3,4,5-Tetrahydrodipicolinate. 2,3,4,5-Tetrahydrodipicolinate + NAD+ + H2O <=> (2S,4S)-4-Hydroxy-2,3,4,5-tetrahydrodipicolinate + NADH + H+ (R04198, EC 1.17.1.8). Catalysed by 4-hydroxy-tetrahydrodipicolinate reductase: dapB (NYR30_02130). Alternatively: 2,3,4,5-Tetrahydrodipicolinate + NADP+ + H2O <=> (2S,4S)-4-Hydroxy-2,3,4,5-tetrahydrodipicolinate + NADPH + H+ (R04199, EC 1.17.1.8). Catalysed by 4-hydroxy-tetrahydrodipicolinate reductase: dapB.
5. 2,3,4,5-Tetrahydrodipicolinate <=> N-Succinyl-2-L-amino-6-oxoheptanedioate. Succinyl-CoA + 2,3,4,5-Tetrahydrodipicolinate + H2O <=> CoA + N-Succinyl-2-L-amino-6-oxoheptanedioate (R04365, EC 2.3.1.117). Catalysed by 2,3,4,5-tetrahydropyridine-2,6-dicarboxylate N-succinyltransferase: dapD (NYR30_08900).
6. N-Succinyl-2-L-amino-6-oxoheptanedioate <=> N-Succinyl-LL-2,6-diaminoheptanedioate. N-Succinyl-LL-2,6-diaminoheptanedioate + 2-Oxoglutarate <=> N-Succinyl-2-L-amino-6-oxoheptanedioate + L-Glutamate (R04475, EC 2.6.1.17). Catalysed by acetylornithine/N-succinyldiaminopimelate aminotransferase: NYR30_04070.
7. N-Succinyl-LL-2,6-diaminoheptanedioate <=> LL-2,6-Diaminoheptanedioate. N-Succinyl-LL-2,6-diaminoheptanedioate + H2O <=> Succinate + LL-2,6-Diaminoheptanedioate (R02734, EC 3.5.1.18). Catalysed by succinyl-diaminopimelate desuccinylase: dapE (NYR30_09675).
8. LL-2,6-Diaminoheptanedioate <=> meso-2,6-Diaminoheptanedioate (R02735, EC 5.1.1.7). Catalysed by diaminopimelate epimerase: dapF (NYR30_09480).
9. meso-2,6-Diaminoheptanedioate <=> L-Lysine. meso-2,6-Diaminoheptanedioate <=> L-Lysine + CO2 (R00451, EC 4.1.1.20). Catalysed by diaminopimelate decarboxylase: lysA (NYR30_00935).

Heme biosynthesis, plants and bacteria, glutamate => heme (module M00121, complete in this genome)
1. L-Glutamate <=> L-Glutamyl-tRNA(Glu). tRNA(Glu) + L-Glutamate + ATP <=> L-Glutamyl-tRNA(Glu) + Diphosphate + AMP (R05578, EC 6.1.1.17). Catalysed by glutamyl-tRNA synthetase: gltX (NYR30_12825).
2. L-Glutamyl-tRNA(Glu) <=> (S)-4-Amino-5-oxopentanoate. L-Glutamyl-tRNA(Glu) + NADPH + H+ <=> (S)-4-Amino-5-oxopentanoate + tRNA(Glu) + NADP+ (R04109, EC 1.2.1.70). Catalysed by glutamyl-tRNA reductase: hemA (NYR30_02935).
3. (S)-4-Amino-5-oxopentanoate <=> 5-Aminolevulinate. 5-Aminolevulinate <=> (S)-4-Amino-5-oxopentanoate (R02272, EC 5.4.3.8). Catalysed by glutamate-1-semialdehyde 2,1-aminomutase: hemL (NYR30_08870).
4. 5-Aminolevulinate <=> Porphobilinogen. 2 5-Aminolevulinate <=> Porphobilinogen + 2 H2O (R00036, EC 4.2.1.24). Catalysed by porphobilinogen synthase: hemB (NYR30_03125).
5. Porphobilinogen <=> Hydroxymethylbilane. 4 Porphobilinogen + H2O <=> Hydroxymethylbilane + 4 Ammonia (R00084, EC 2.5.1.61). Catalysed by hydroxymethylbilane synthase: hemC (NYR30_04815).
6. Hydroxymethylbilane <=> Uroporphyrinogen III. Hydroxymethylbilane <=> Uroporphyrinogen III + H2O (R03165, EC 4.2.1.75). Catalysed by uroporphyrinogen-III synthase: NYR30_04820.
7. Uroporphyrinogen III <=> Coproporphyrinogen III. Uroporphyrinogen III <=> Coproporphyrinogen III + 4 CO2 (R03197, EC 4.1.1.37). Catalysed by uroporphyrinogen decarboxylase: hemE (NYR30_01215).
8. Coproporphyrinogen III <=> Protoporphyrinogen IX. Coproporphyrinogen III + 2 S-Adenosyl-L-methionine <=> Protoporphyrinogen IX + 2 CO2 + 2 L-Methionine + 2 5'-Deoxyadenosine (R06895, EC 1.3.98.3). Catalysed by oxygen-independent coproporphyrinogen III oxidase: hemN (NYR30_07890).
9. Protoporphyrinogen IX <=> Protoporphyrin. Protoporphyrinogen IX + 3 Quinone <=> Protoporphyrin + 3 Hydroquinone (R09489, EC 1.3.5.3). Catalysed by menaquinone-dependent protoporphyrinogen oxidase: hemG (NYR30_13285).
10. Protoporphyrin <=> Heme. Protoporphyrin + Fe2+ <=> Heme + 2 H+ (R00310, EC 4.98.1.1). Catalysed by protoporphyrin/coproporphyrin ferrochelatase: hemH (NYR30_06070).

Pimeloyl-ACP biosynthesis, BioC-BioH pathway, malonyl-ACP => pimeloyl-ACP (module M00572, complete in this genome)
1. Malonyl-[acyl-carrier protein] <=> Malonyl-[acp] methyl ester. S-Adenosyl-L-methionine + Malonyl-[acyl-carrier protein] <=> S-Adenosyl-L-homocysteine + Malonyl-[acp] methyl ester (R09543, EC 2.1.1.197). Catalysed by malonyl-CoA O-methyltransferase: bioC (NYR30_03875).
2. Malonyl-[acp] methyl ester <=> 3-Ketoglutaryl-[acp] methyl ester. Malonyl-[acp] methyl ester + Malonyl-[acyl-carrier protein] <=> 3-Ketoglutaryl-[acp] methyl ester + CO2 + Acyl-carrier protein (R10115, EC 2.3.1.179, 2.3.1.41). Catalysed by 3-oxoacyl-[acyl-carrier-protein] synthase I: fabB, NYR30_11865; 3-oxoacyl-[acyl-carrier-protein] synthase II: NYR30_11880.
3. 3-Ketoglutaryl-[acp] methyl ester <=> 3-Hydroxyglutaryl-[acp] methyl ester. 3-Ketoglutaryl-[acp] methyl ester + NADPH + H+ <=> 3-Hydroxyglutaryl-[acp] methyl ester + NADP+ (R10116, EC 1.1.1.100). Catalysed by 3-oxoacyl-[acyl-carrier protein] reductase: fabG, NYR30_11875.
4. 3-Hydroxyglutaryl-[acp] methyl ester <=> Enoylglutaryl-[acp] methyl ester. 3-Hydroxyglutaryl-[acp] methyl ester <=> Enoylglutaryl-[acp] methyl ester + H2O (R10117, EC 4.2.1.59). Catalysed by 3-hydroxyacyl-[acyl-carrier-protein] dehydratase: fabZ.
5. Enoylglutaryl-[acp] methyl ester <=> Glutaryl-[acp] methyl ester. Enoylglutaryl-[acp] methyl ester + NADPH + H+ <=> Glutaryl-[acp] methyl ester + NADP+ (R10118, EC 1.3.1.10). Catalysed by enoyl-[acyl-carrier protein] reductase I: fabI.
6. Glutaryl-[acp] methyl ester <=> 3-Ketopimeloyl-[acp] methyl ester. Glutaryl-[acp] methyl ester + Malonyl-[acyl-carrier protein] <=> 3-Ketopimeloyl-[acp] methyl ester + CO2 + Acyl-carrier protein (R10119, EC 2.3.1.179, 2.3.1.41). Catalysed by 3-oxoacyl-[acyl-carrier-protein] synthase I: fabB, NYR30_11865; 3-oxoacyl-[acyl-carrier-protein] synthase II: NYR30_11880.
7. 3-Ketopimeloyl-[acp] methyl ester <=> 3-Hydroxypimeloyl-[acp] methyl ester. 3-Ketopimeloyl-[acp] methyl ester + NADPH + H+ <=> 3-Hydroxypimeloyl-[acp] methyl ester + NADP+ (R10120, EC 1.1.1.100). Catalysed by 3-oxoacyl-[acyl-carrier protein] reductase: fabG, NYR30_11875.
8. 3-Hydroxypimeloyl-[acp] methyl ester <=> Enoylpimeloyl-[acp] methyl ester. 3-Hydroxypimeloyl-[acp] methyl ester <=> Enoylpimeloyl-[acp] methyl ester + H2O (R10121, EC 4.2.1.59). Catalysed by 3-hydroxyacyl-[acyl-carrier-protein] dehydratase: fabZ.
9. Enoylpimeloyl-[acp] methyl ester <=> Pimeloyl-[acyl-carrier protein] methyl ester. Enoylpimeloyl-[acp] methyl ester + NADPH + H+ <=> Pimeloyl-[acyl-carrier protein] methyl ester + NADP+ (R10122, EC 1.3.1.10). Catalysed by enoyl-[acyl-carrier protein] reductase I: fabI.
10. Pimeloyl-[acyl-carrier protein] methyl ester <=> Pimeloyl-[acyl-carrier protein]. Pimeloyl-[acyl-carrier protein] methyl ester + H2O <=> Pimeloyl-[acyl-carrier protein] + Methanol (R09725, EC 3.1.1.85). Catalysed by pimeloyl-[acyl-carrier protein] methyl ester esterase: NYR30_03870.

Riboflavin biosynthesis, plants and bacteria, GTP => riboflavin/FMN/FAD (module M00125, complete in this genome)
1. GTP <=> 2,5-Diamino-6-(5-phospho-D-ribosylamino)pyrimidin-4(3H)-one. GTP + 4 H2O <=> Formate + 2,5-Diamino-6-(5-phospho-D-ribosylamino)pyrimidin-4(3H)-one + 2 Orthophosphate (R00425, EC 3.5.4.25). Catalysed by GTP cyclohydrolase II: ribA (NYR30_09565).
2. 2,5-Diamino-6-(5-phospho-D-ribosylamino)pyrimidin-4(3H)-one <=> 5-Amino-6-(5'-phosphoribosylamino)uracil. 2,5-Diamino-6-(5-phospho-D-ribosylamino)pyrimidin-4(3H)-one + H2O <=> 5-Amino-6-(5'-phosphoribosylamino)uracil + Ammonia (R03459, EC 3.5.4.26). Catalysed by diaminohydroxyphosphoribosylaminopyrimidine deaminase / 5-amino-6-(5-phosphoribosylamino)uracil reductase: ribD (NYR30_03605).
3. 5-Amino-6-(5'-phosphoribosylamino)uracil <=> 5-Amino-6-(5'-phospho-D-ribitylamino)uracil. 5-Amino-6-(5'-phospho-D-ribitylamino)uracil + NADP+ <=> 5-Amino-6-(5'-phosphoribosylamino)uracil + NADPH + H+ (R03458, EC 1.1.1.193). Catalysed by diaminohydroxyphosphoribosylaminopyrimidine deaminase / 5-amino-6-(5-phosphoribosylamino)uracil reductase: ribD.
4. 5-Amino-6-(5'-phospho-D-ribitylamino)uracil <=> 5-Amino-6-(1-D-ribitylamino)uracil. 5-Amino-6-(5'-phospho-D-ribitylamino)uracil + H2O <=> 5-Amino-6-(1-D-ribitylamino)uracil + Orthophosphate (R07280, EC 3.1.3.104). Catalysed by FMN hydrolase / 5-amino-6-(5-phospho-D-ribitylamino)uracil phosphatase: NYR30_09495.
5. New starting compound: D-Ribulose 5-phosphate <=> L-3,4-Dihydroxybutan-2-one 4-phosphate. D-Ribulose 5-phosphate <=> L-3,4-Dihydroxybutan-2-one 4-phosphate + Formate (R07281, EC 4.1.99.12). Catalysed by 3,4-dihydroxy 2-butanone 4-phosphate synthase: ribB (NYR30_13220).
6. 5-Amino-6-(1-D-ribitylamino)uracil + L-3,4-Dihydroxybutan-2-one 4-phosphate <=> 6,7-Dimethyl-8-(D-ribityl)lumazine. 5-Amino-6-(1-D-ribitylamino)uracil + L-3,4-Dihydroxybutan-2-one 4-phosphate <=> 6,7-Dimethyl-8-(D-ribityl)lumazine + 2 H2O + Orthophosphate (R04457, EC 2.5.1.78). Catalysed by 6,7-dimethyl-8-ribityllumazine synthase: ribE (NYR30_04690).
7. 6,7-Dimethyl-8-(D-ribityl)lumazine <=> Riboflavin. 2 6,7-Dimethyl-8-(D-ribityl)lumazine <=> Riboflavin + 5-Amino-6-(1-D-ribitylamino)uracil (R00066, EC 2.5.1.9). Catalysed by riboflavin synthase: NYR30_05290.
8. Riboflavin <=> FMN. ATP + Riboflavin <=> ADP + FMN (R00549, EC 2.7.1.26). Catalysed by riboflavin kinase / FMN adenylyltransferase: ribF (NYR30_13305).
9. FMN <=> FAD. ATP + FMN <=> Diphosphate + FAD (R00161, EC 2.7.7.2). Catalysed by riboflavin kinase / FMN adenylyltransferase: ribF.

Menaquinone biosynthesis, chorismate (+ polyprenyl-PP) => menaquinol (module M00116, complete in this genome)
1. Chorismate <=> Isochorismate (R01717, EC 5.4.4.2). Catalysed by menaquinone-specific isochorismate synthase: NYR30_12715.
2. Isochorismate <=> 2-Succinyl-5-enolpyruvyl-6-hydroxy-3-cyclohexene-1-carboxylate. Isochorismate + 2-Oxoglutarate <=> 2-Succinyl-5-enolpyruvyl-6-hydroxy-3-cyclohexene-1-carboxylate + CO2 (R08165, EC 2.2.1.9). Catalysed by 2-succinyl-5-enolpyruvyl-6-hydroxy-3-cyclohexene-1-carboxylate synthase: menD (NYR30_12710).
3. 2-Succinyl-5-enolpyruvyl-6-hydroxy-3-cyclohexene-1-carboxylate <=> (1R,6R)-6-Hydroxy-2-succinylcyclohexa-2,4-diene-1-carboxylate. 2-Succinyl-5-enolpyruvyl-6-hydroxy-3-cyclohexene-1-carboxylate <=> (1R,6R)-6-Hydroxy-2-succinylcyclohexa-2,4-diene-1-carboxylate + Pyruvate (R08166, EC 4.2.99.20). Catalysed by 2-succinyl-6-hydroxy-2,4-cyclohexadiene-1-carboxylate synthase: menH (NYR30_09995).
4. (1R,6R)-6-Hydroxy-2-succinylcyclohexa-2,4-diene-1-carboxylate <=> 2-Succinylbenzoate. 2-Succinylbenzoate + H2O <=> (1R,6R)-6-Hydroxy-2-succinylcyclohexa-2,4-diene-1-carboxylate (R04031, EC 4.2.1.113). Catalysed by o-succinylbenzoate synthase: menC (NYR30_01575).
5. 2-Succinylbenzoate <=> 2-Succinylbenzoyl-CoA. ATP + 2-Succinylbenzoate + CoA <=> AMP + Diphosphate + 2-Succinylbenzoyl-CoA (R04030, EC 6.2.1.26). Catalysed by o-succinylbenzoate---CoA ligase: menE (NYR30_08675).
6. 2-Succinylbenzoyl-CoA <=> 1,4-Dihydroxy-2-naphthoyl-CoA. 2-Succinylbenzoyl-CoA <=> 1,4-Dihydroxy-2-naphthoyl-CoA + H2O (R07263, EC 4.1.3.36). Catalysed by naphthoate synthase: menB (NYR30_10000).
7. 1,4-Dihydroxy-2-naphthoyl-CoA <=> 1,4-Dihydroxy-2-naphthoate. 1,4-Dihydroxy-2-naphthoyl-CoA + H2O <=> 1,4-Dihydroxy-2-naphthoate + CoA (R07262, EC 3.1.2.28). Catalysed by 1,4-dihydroxy-2-naphthoyl-CoA hydrolase: NYR30_06065.
8. 1,4-Dihydroxy-2-naphthoate + all-trans-Polyprenyl diphosphate <=> Demethylmenaquinol. all-trans-Polyprenyl diphosphate + 1,4-Dihydroxy-2-naphthoate <=> Demethylmenaquinol + Diphosphate + CO2 (R10757, EC 2.5.1.74). Catalysed by 1,4-dihydroxy-2-naphthoate polyprenyltransferase: NYR30_10875.
9. Demethylmenaquinol <=> Menaquinol. Demethylmenaquinol + S-Adenosyl-L-methionine <=> Menaquinol + S-Adenosyl-L-homocysteine (R09736, EC 2.1.1.163). Catalysed by demethylmenaquinone methyltransferase / 2-methoxy-6-polyprenyl-1,4-benzoquinol methylase: ubiE (NYR30_03095).

Methionine biosynthesis, aspartate => homoserine => methionine (module M00017, complete in this genome)
1. L-Aspartate <=> 4-Phospho-L-aspartate. Reaction R00480 (lysC, thrA, metL), as in step 1 of module M00016.
2. 4-Phospho-L-aspartate <=> L-Aspartate 4-semialdehyde. Reaction R02291 (asd), as in step 2 of module M00016.
3. L-Aspartate 4-semialdehyde <=> L-Homoserine. L-Homoserine + NAD+ <=> L-Aspartate 4-semialdehyde + NADH + H+ (R01773, EC 1.1.1.3). Catalysed by bifunctional aspartokinase / homoserine dehydrogenase 1: thrA; bifunctional aspartokinase / homoserine dehydrogenase 2: metL. Alternatively: L-Homoserine + NADP+ <=> L-Aspartate 4-semialdehyde + NADPH + H+ (R01775, EC 1.1.1.3). Catalysed by bifunctional aspartokinase / homoserine dehydrogenase 1: thrA; bifunctional aspartokinase / homoserine dehydrogenase 2: metL.
4. L-Homoserine <=> O-Succinyl-L-homoserine. Succinyl-CoA + L-Homoserine <=> CoA + O-Succinyl-L-homoserine (R01777, EC 2.3.1.46). Catalysed by homoserine O-acetyltransferase/O-succinyltransferase: NYR30_06000.
5. O-Succinyl-L-homoserine <=> L-Cystathionine. O-Succinyl-L-homoserine + L-Cysteine <=> L-Cystathionine + Succinate (R03260, EC 2.5.1.48). Catalysed by cystathionine gamma-synthase: NYR30_08020.
6. From the product of step 3: L-Homoserine <=> O-Phospho-L-homoserine. ATP + L-Homoserine <=> ADP + O-Phospho-L-homoserine (R01771, EC 2.7.1.39). Catalysed by homoserine kinase: thrB (NYR30_02355).
7. O-Phospho-L-homoserine <=> L-Cystathionine. Reaction R13363. No gene is listed for this step.
8. L-Cystathionine <=> L-Homocysteine. L-Cystathionine + H2O <=> L-Homocysteine + Ammonia + Pyruvate (R01286, EC 4.4.1.13). Catalysed by cysteine-S-conjugate beta-lyase: metC (NYR30_10115).
9. L-Homocysteine <=> L-Methionine. 5-Methyltetrahydropteroyltri-L-glutamate + L-Homocysteine <=> Tetrahydropteroyltri-L-glutamate + L-Methionine (R04405, EC 2.1.1.14). Catalysed by 5-methyltetrahydropteroyltriglutamate--homocysteine methyltransferase: metE (NYR30_04085).

Deoxyribonucleotide biosynthesis, ADP/GDP/CDP/UDP => dATP/dGTP/dCTP/dUTP (module M00053, complete in this genome)
1. ADP <=> dADP. dADP + Thioredoxin disulfide + H2O <=> Thioredoxin + ADP (R02017, EC 1.17.4.1). Catalysed by ribonucleoside-diphosphate reductase alpha chain: nrdA (NYR30_05170); ribonucleoside-diphosphate reductase beta chain: nrdB (NYR30_05165).
2. dADP <=> dATP. ATP + dADP <=> ADP + dATP (R01137, EC 2.7.4.6). Catalysed by nucleoside-diphosphate kinase: ndk (NYR30_02200).
3. New starting compound: GDP <=> dGDP. dGDP + Thioredoxin disulfide + H2O <=> GDP + Thioredoxin (R02019, EC 1.17.4.1). Catalysed by ribonucleoside-diphosphate reductase alpha chain: nrdA; ribonucleoside-diphosphate reductase beta chain: nrdB.
4. dGDP <=> dGTP. ATP + dGDP <=> ADP + dGTP (R01857, EC 2.7.4.6). Catalysed by nucleoside-diphosphate kinase: ndk.
5. New starting compound: CDP <=> dCDP. dCDP + Thioredoxin disulfide + H2O <=> Thioredoxin + CDP (R02024, EC 1.17.4.1). Catalysed by ribonucleoside-diphosphate reductase alpha chain: nrdA; ribonucleoside-diphosphate reductase beta chain: nrdB.
6. dCDP <=> dCTP. ATP + dCDP <=> ADP + dCTP (R02326, EC 2.7.4.6). Catalysed by nucleoside-diphosphate kinase: ndk.
7. New starting compound: UDP <=> dUDP. dUDP + Thioredoxin disulfide + H2O <=> Thioredoxin + UDP (R02018, EC 1.17.4.1). Catalysed by ribonucleoside-diphosphate reductase alpha chain: nrdA; ribonucleoside-diphosphate reductase beta chain: nrdB.
8. dUDP <=> dUTP. ATP + dUDP <=> ADP + dUTP (R02331, EC 2.7.4.6). Catalysed by nucleoside-diphosphate kinase: ndk.

Gluconeogenesis, oxaloacetate => fructose-6P (module M00003, complete in this genome)
1. Oxaloacetate <=> Phosphoenolpyruvate. ATP + Oxaloacetate <=> ADP + Phosphoenolpyruvate + CO2 (R00341, EC 4.1.1.49). Catalysed by phosphoenolpyruvate carboxykinase (ATP): pckA (NYR30_11145).
2. Phosphoenolpyruvate <=> 2-Phospho-D-glycerate. 2-Phospho-D-glycerate <=> Phosphoenolpyruvate + H2O (R00658, EC 4.2.1.11). Catalysed by enolase 1/2/3: eno (NYR30_11625).
3. 2-Phospho-D-glycerate <=> 3-Phospho-D-glycerate (R01518, EC 5.4.2.11). Catalysed by 2,3-bisphosphoglycerate-dependent phosphoglycerate mutase: NYR30_11305.
4. 3-Phospho-D-glycerate <=> 3-Phospho-D-glyceroyl phosphate. ATP + 3-Phospho-D-glycerate <=> ADP + 3-Phospho-D-glyceroyl phosphate (R01512, EC 2.7.2.3). Catalysed by phosphoglycerate kinase: pgk (NYR30_13500).
5. 3-Phospho-D-glyceroyl phosphate <=> D-Glyceraldehyde 3-phosphate. D-Glyceraldehyde 3-phosphate + Orthophosphate + NAD+ <=> 3-Phospho-D-glyceroyl phosphate + NADH + H+ (R01061, EC 1.2.1.12). Catalysed by glyceraldehyde 3-phosphate dehydrogenase (phosphorylating): gapA (NYR30_09970).
6. D-Glyceraldehyde 3-phosphate <=> Glycerone phosphate (R01015, EC 5.3.1.1). Catalysed by triosephosphate isomerase (TIM): NYR30_01025, tpiA (NYR30_02270).
7. Glycerone phosphate + D-Glyceraldehyde 3-phosphate <=> D-Fructose 1,6-bisphosphate. D-Fructose 1,6-bisphosphate <=> Glycerone phosphate + D-Glyceraldehyde 3-phosphate (R01068, EC 4.1.2.13). Catalysed by fructose-bisphosphate aldolase, class II: fbaA (NYR30_13495).
8. D-Fructose 1,6-bisphosphate <=> D-Fructose 6-phosphate. D-Fructose 1,6-bisphosphate + H2O <=> D-Fructose 6-phosphate + Orthophosphate (R00762, EC 3.1.3.11). Catalysed by fructose-1,6-bisphosphatase II: glpX (NYR30_00735); fructose-1,6-bisphosphatase I: fbp (NYR30_05750).

Siroheme biosynthesis, glutamyl-tRNA => siroheme (module M00846, complete in this genome)
1. L-Glutamyl-tRNA(Glu) <=> (S)-4-Amino-5-oxopentanoate. Reaction R04109 (hemA), as in step 2 of module M00121.
2. (S)-4-Amino-5-oxopentanoate <=> 5-Aminolevulinate. Reaction R02272 (hemL), as in step 3 of module M00121.
3. 5-Aminolevulinate <=> Porphobilinogen. Reaction R00036 (hemB), as in step 4 of module M00121.
4. Porphobilinogen <=> Hydroxymethylbilane. Reaction R00084 (hemC), as in step 5 of module M00121.
5. Hydroxymethylbilane <=> Uroporphyrinogen III. Reaction R03165 (NYR30_04820), as in step 6 of module M00121.
6. Uroporphyrinogen III <=> Precorrin 2. 2 S-Adenosyl-L-methionine + Uroporphyrinogen III <=> 2 S-Adenosyl-L-homocysteine + Precorrin 2 (R03194, EC 2.1.1.107). Catalysed by uroporphyrin-III C-methyltransferase / precorrin-2 dehydrogenase / sirohydrochlorin ferrochelatase: cysG (NYR30_12555); uroporphyrin-III C-methyltransferase: NYR30_04825.
7. Precorrin 2 <=> Sirohydrochlorin. Precorrin 2 + NAD+ <=> Sirohydrochlorin + NADH + H+ (R03947, EC 1.3.1.76). Catalysed by uroporphyrin-III C-methyltransferase / precorrin-2 dehydrogenase / sirohydrochlorin ferrochelatase: cysG.
8. Sirohydrochlorin <=> Siroheme. Siroheme + 2 H+ <=> Fe2+ + Sirohydrochlorin (R02864, EC 4.99.1.4). Catalysed by uroporphyrin-III C-methyltransferase / precorrin-2 dehydrogenase / sirohydrochlorin ferrochelatase: cysG.

Shikimate pathway, phosphoenolpyruvate + erythrose-4P => chorismate (module M00022, complete in this genome)
1. Phosphoenolpyruvate + D-Erythrose 4-phosphate <=> 2-Dehydro-3-deoxy-D-arabino-heptonate 7-phosphate. Phosphoenolpyruvate + D-Erythrose 4-phosphate + H2O <=> 2-Dehydro-3-deoxy-D-arabino-heptonate 7-phosphate + Orthophosphate (R01826, EC 2.5.1.54). Catalysed by 3-deoxy-7-phosphoheptulonate synthase: NYR30_05815, aroG (NYR30_05875).
2. 2-Dehydro-3-deoxy-D-arabino-heptonate 7-phosphate <=> 3-Dehydroquinate. 2-Dehydro-3-deoxy-D-arabino-heptonate 7-phosphate <=> 3-Dehydroquinate + Orthophosphate (R03083, EC 4.2.3.4). Catalysed by 3-dehydroquinate synthase: aroB (NYR30_10390).
3. 3-Dehydroquinate <=> 3-Dehydroshikimate. 3-Dehydroquinate <=> 3-Dehydroshikimate + H2O (R03084, EC 4.2.1.10). Catalysed by 3-dehydroquinate dehydratase II: aroQ (NYR30_10270).
4. 3-Dehydroshikimate <=> Shikimate. Shikimate + NADP+ <=> 3-Dehydroshikimate + NADPH + H+ (R02413, EC 1.1.1.25). Catalysed by shikimate dehydrogenase: NYR30_12255, aroE (NYR30_12325).
5. Shikimate <=> Shikimate 3-phosphate. ATP + Shikimate <=> ADP + Shikimate 3-phosphate (R02412, EC 2.7.1.71). Catalysed by shikimate kinase: aroK (NYR30_10395).
6. Shikimate 3-phosphate <=> 5-O-(1-Carboxyvinyl)-3-phosphoshikimate. Phosphoenolpyruvate + Shikimate 3-phosphate <=> Orthophosphate + 5-O-(1-Carboxyvinyl)-3-phosphoshikimate (R03460, EC 2.5.1.19). Catalysed by 3-phosphoshikimate 1-carboxyvinyltransferase: aroA (NYR30_02965).
7. 5-O-(1-Carboxyvinyl)-3-phosphoshikimate <=> Chorismate. 5-O-(1-Carboxyvinyl)-3-phosphoshikimate <=> Chorismate + Orthophosphate (R01714, EC 4.2.3.5). Catalysed by chorismate synthase: aroC (NYR30_08665).

UDP-MurNAc biosynthesis, Fru-6P => UDP-MurNAc (module M00995, complete in this genome)
1. D-Fructose 6-phosphate <=> D-Glucosamine 6-phosphate. L-Glutamine + D-Fructose 6-phosphate <=> L-Glutamate + D-Glucosamine 6-phosphate (R00768, EC 2.6.1.16). Catalysed by glutamine---fructose-6-phosphate transaminase (isomerizing): glmS (NYR30_09030).
2. D-Glucosamine 6-phosphate <=> alpha-D-Glucosamine 1-phosphate. alpha-D-Glucosamine 1-phosphate <=> D-Glucosamine 6-phosphate (R02060, EC 5.4.2.10). Catalysed by phosphoglucosamine mutase: glmM (NYR30_07190).
3. alpha-D-Glucosamine 1-phosphate <=> N-Acetyl-alpha-D-glucosamine 1-phosphate. Acetyl-CoA + alpha-D-Glucosamine 1-phosphate <=> CoA + N-Acetyl-alpha-D-glucosamine 1-phosphate (R05332, EC 2.3.1.157). Catalysed by bifunctional UDP-N-acetylglucosamine pyrophosphorylase / glucosamine-1-phosphate N-acetyltransferase: glmU (NYR30_00195).
4. N-Acetyl-alpha-D-glucosamine 1-phosphate <=> UDP-N-acetyl-alpha-D-glucosamine. UTP + N-Acetyl-alpha-D-glucosamine 1-phosphate <=> Diphosphate + UDP-N-acetyl-alpha-D-glucosamine (R00416, EC 2.7.7.23). Catalysed by bifunctional UDP-N-acetylglucosamine pyrophosphorylase / glucosamine-1-phosphate N-acetyltransferase: glmU.
5. UDP-N-acetyl-alpha-D-glucosamine <=> UDP-N-acetyl-3-(1-carboxyvinyl)-D-glucosamine. Phosphoenolpyruvate + UDP-N-acetyl-alpha-D-glucosamine <=> UDP-N-acetyl-3-(1-carboxyvinyl)-D-glucosamine + Orthophosphate (R00660, EC 2.5.1.7). Catalysed by UDP-N-acetylglucosamine 1-carboxyvinyltransferase: murA (NYR30_13075).
6. UDP-N-acetyl-3-(1-carboxyvinyl)-D-glucosamine <=> UDP-N-acetylmuramate. UDP-N-acetylmuramate + NAD+ <=> UDP-N-acetyl-3-(1-carboxyvinyl)-D-glucosamine + NADH + H+ (R03191, EC 1.3.1.98). Catalysed by UDP-N-acetylmuramate dehydrogenase: murB (NYR30_13440). Alternatively: UDP-N-acetylmuramate + NADP+ <=> UDP-N-acetyl-3-(1-carboxyvinyl)-D-glucosamine + NADPH + H+ (R03192, EC 1.3.1.98). Catalysed by UDP-N-acetylmuramate dehydrogenase: murB.

Tryptophan biosynthesis, chorismate => tryptophan (module M00023, complete in this genome)
1. Chorismate <=> Anthranilate. Chorismate + Ammonia <=> Anthranilate + Pyruvate + H2O (R00985, EC 4.1.3.27). Catalysed by anthranilate synthase component I: trpE (NYR30_05325); anthranilate synthase component II: NYR30_05320. Alternatively: Chorismate + L-Glutamine <=> Anthranilate + Pyruvate + L-Glutamate (R00986, EC 4.1.3.27). Catalysed by anthranilate synthase component I: trpE; anthranilate synthase component II: NYR30_05320.
2. Anthranilate <=> N-(5-Phospho-D-ribosyl)anthranilate. N-(5-Phospho-D-ribosyl)anthranilate + Diphosphate <=> Anthranilate + 5-Phospho-alpha-D-ribose 1-diphosphate (R01073, EC 2.4.2.18). Catalysed by anthranilate phosphoribosyltransferase: trpD (NYR30_05315).
3. N-(5-Phospho-D-ribosyl)anthranilate <=> 1-(2-Carboxyphenylamino)-1-deoxy-D-ribulose 5-phosphate (R03509, EC 5.3.1.24). Catalysed by indole-3-glycerol phosphate synthase / phosphoribosylanthranilate isomerase: trpCF (NYR30_05310).
4. 1-(2-Carboxyphenylamino)-1-deoxy-D-ribulose 5-phosphate <=> Indoleglycerol phosphate. 1-(2-Carboxyphenylamino)-1-deoxy-D-ribulose 5-phosphate <=> Indoleglycerol phosphate + CO2 + H2O (R03508, EC 4.1.1.48). Catalysed by indole-3-glycerol phosphate synthase / phosphoribosylanthranilate isomerase: trpCF.
5. Indoleglycerol phosphate <=> L-Tryptophan. L-Serine + Indoleglycerol phosphate <=> L-Tryptophan + D-Glyceraldehyde 3-phosphate + H2O (R02722, EC 4.2.1.20). Catalysed by tryptophan synthase alpha chain: trpA (NYR30_05300); tryptophan synthase beta chain: trpB (NYR30_05305).

Pyrimidine deoxyribonucleotide biosynthesis, UDP => dTTP (module M00938, complete in this genome)
1. UDP <=> dUDP. Reaction R02018 (nrdA, nrdB), as in step 7 of module M00053.
2. dUDP <=> dUTP. Reaction R02331 (ndk), as in step 8 of module M00053.
3. dUTP <=> dUMP. dUTP + H2O <=> dUMP + Diphosphate (R02100, EC 3.6.1.23). Catalysed by dUTP diphosphatase: dut (NYR30_10905).
4. dUMP <=> dTMP. dUMP + 5,10-Methylenetetrahydrofolate <=> Dihydrofolate + dTMP (R02101, EC 2.1.1.45). Catalysed by thymidylate synthase: NYR30_01815.
5. dTMP <=> dTDP. ATP + dTMP <=> ADP + dTDP (R02094, EC 2.7.4.9). Catalysed by dTMP kinase: tmk (NYR30_08010).
6. dTDP <=> dTTP. ATP + dTDP <=> ADP + dTTP (R02093, EC 2.7.4.6). Catalysed by nucleoside-diphosphate kinase: ndk.

Ornithine biosynthesis, glutamate => ornithine (module M00028, complete in this genome)
1. L-Glutamate <=> N-Acetyl-L-glutamate. Acetyl-CoA + L-Glutamate <=> CoA + N-Acetyl-L-glutamate (R00259, EC 2.3.1.1). Catalysed by amino-acid N-acetyltransferase: argA (NYR30_02675).
2. N-Acetyl-L-glutamate <=> N-Acetyl-L-glutamate 5-phosphate. ATP + N-Acetyl-L-glutamate <=> ADP + N-Acetyl-L-glutamate 5-phosphate (R02649, EC 2.7.2.8). Catalysed by acetylglutamate kinase: argB (NYR30_12130).
3. N-Acetyl-L-glutamate 5-phosphate <=> N-Acetyl-L-glutamate 5-semialdehyde. N-Acetyl-L-glutamate 5-semialdehyde + Orthophosphate + NADP+ <=> N-Acetyl-L-glutamate 5-phosphate + NADPH + H+ (R03443, EC 1.2.1.38). Catalysed by N-acetyl-gamma-glutamyl-phosphate reductase: argC (NYR30_12135).
4. N-Acetyl-L-glutamate 5-semialdehyde <=> N-Acetylornithine. N-Acetylornithine + 2-Oxoglutarate <=> N-Acetyl-L-glutamate 5-semialdehyde + L-Glutamate (R02283, EC 2.6.1.11). Catalysed by acetylornithine/N-succinyldiaminopimelate aminotransferase: NYR30_04070.
5. N-Acetylornithine <=> L-Ornithine. N-Acetylornithine + H2O <=> Acetate + L-Ornithine (R00669, EC 3.5.1.16). Catalysed by acetylornithine deacetylase: argE (NYR30_12140).

Guanine ribonucleotide biosynthesis, IMP => GDP,GTP (module M00050, complete in this genome)
1. IMP <=> Xanthosine 5'-phosphate. IMP + NAD+ + H2O <=> Xanthosine 5'-phosphate + NADH + H+ (R01130, EC 1.1.1.205). Catalysed by IMP dehydrogenase: guaB (NYR30_06950).
2. Xanthosine 5'-phosphate <=> GMP. ATP + Xanthosine 5'-phosphate + Ammonia <=> AMP + Diphosphate + GMP (R01230, EC 6.3.5.2). Catalysed by GMP synthase (glutamine-hydrolysing): guaA (NYR30_06935). Alternatively: ATP + Xanthosine 5'-phosphate + L-Glutamine + H2O <=> AMP + Diphosphate + GMP + L-Glutamate (R01231, EC 6.3.5.2). Catalysed by GMP synthase (glutamine-hydrolysing): guaA.
3. GMP <=> GDP. ATP + GMP <=> ADP + GDP (R00332, EC 2.7.4.8). Catalysed by guanylate kinase: gmk (NYR30_10515).
4. GDP <=> GTP. ATP + GDP <=> ADP + GTP (R00330, EC 2.7.4.6). Catalysed by nucleoside-diphosphate kinase: ndk.

Pyrimidine ribonucleotide biosynthesis, UMP => UDP/UTP,CDP/CTP (module M00052, complete in this genome)
1. UMP <=> UDP. ATP + UMP <=> ADP + UDP (R00158, EC 2.7.4.22). Catalysed by uridylate kinase: pyrH (NYR30_09425).
2. UDP <=> UTP. ATP + UDP <=> ADP + UTP (R00156, EC 2.7.4.6). Catalysed by nucleoside-diphosphate kinase: ndk.
